A KEGG organism pathway
Organism: Niveibacterium microcysteis (Prokaryotes > Bacteria > Betaproteobacteria > Niveibacterium) (part 1 of 2)
Derived from the reference map by orthology, which does not show that the pathway is active here.

Reaction sequence 1:
Step 1: beta-D-Glucose 6-phosphate <=> D-Glucono-1,5-lactone 6-phosphate. beta-D-Glucose 6-phosphate + NADP+ <=> D-Glucono-1,5-lactone 6-phosphate + NADPH + H+ (R02736, EC 1.1.1.363, 1.1.1.49). Catalysed by glucose-6-phosphate 1-dehydrogenase: zwf (JY500_09375). Alternatively: beta-D-Glucose 6-phosphate + NAD+ <=> D-Glucono-1,5-lactone 6-phosphate + NADH + H+ (R10907, EC 1.1.1.363). Catalysed by glucose-6-phosphate 1-dehydrogenase: zwf.
Step 2: D-Glucono-1,5-lactone 6-phosphate <=> 6-Phospho-D-gluconate. D-Glucono-1,5-lactone 6-phosphate + H2O <=> 6-Phospho-D-gluconate (R02035, EC 3.1.1.31). Catalysed by 6-phosphogluconolactonase: pgl (JY500_09370).
Step 3: 6-Phospho-D-gluconate <=> D-Ribulose 5-phosphate. 6-Phospho-D-gluconate + NADP+ <=> D-Ribulose 5-phosphate + CO2 + NADPH + H+ (R01528, EC 1.1.1.44). Catalysed by 6-phosphogluconate dehydrogenase: gndA (JY500_03515). Alternatively: 6-Phospho-D-gluconate + NAD+ <=> D-Ribulose 5-phosphate + CO2 + NADH + H+ (R10221, EC 1.1.1.343). Catalysed by 6-phosphogluconate dehydrogenase: gndA.
Step 4: D-Ribulose 5-phosphate <=> D-Xylulose 5-phosphate (R01529, EC 5.1.3.1). Catalysed by ribulose-phosphate 3-epimerase: rpe (JY500_16645).
Step 5: From the product of step 3: D-Ribulose 5-phosphate <=> D-Ribose 5-phosphate. D-Ribose 5-phosphate <=> D-Ribulose 5-phosphate (R01056, EC 5.3.1.6). Catalysed by ribose 5-phosphate isomerase A: rpiA (JY500_04045).
Step 6: D-Ribose 5-phosphate + D-Xylulose 5-phosphate <=> Sedoheptulose 7-phosphate + D-Glyceraldehyde 3-phosphate. Sedoheptulose 7-phosphate + D-Glyceraldehyde 3-phosphate <=> D-Ribose 5-phosphate + D-Xylulose 5-phosphate (R01641, EC 2.2.1.1). Catalysed by transketolase: tkt (JY500_03950), tkt (JY500_09680), JY500_12290, JY500_12295.
Step 7: Sedoheptulose 7-phosphate + D-Glyceraldehyde 3-phosphate <=> D-Erythrose 4-phosphate + D-Fructose 6-phosphate (R08575, EC 2.2.1.2). Catalysed by transaldolase: tal (JY500_09685).
Step 8: D-Erythrose 4-phosphate + D-Xylulose 5-phosphate <=> D-Fructose 6-phosphate + D-Glyceraldehyde 3-phosphate. D-Fructose 6-phosphate + D-Glyceraldehyde 3-phosphate <=> D-Erythrose 4-phosphate + D-Xylulose 5-phosphate (R01067, EC 2.2.1.1). Catalysed by transketolase: tkt, JY500_12290, JY500_12295.
Step 9: D-Fructose 6-phosphate <=> alpha-D-Glucose 6-phosphate. alpha-D-Glucose 6-phosphate <=> D-Fructose 6-phosphate (R13199, EC 5.3.1.9). Catalysed by glucose-6-phosphate isomerase: pgi (JY500_09360).
Step 10: alpha-D-Glucose 6-phosphate <=> beta-D-Glucose 6-phosphate (R02739, EC 5.1.3.15, 5.3.1.9). Catalysed by glucose-6-phosphate 1-epimerase: JY500_09900; glucose-6-phosphate isomerase: pgi.

Reaction sequence 2:
Step 1: Nitrate <=> Nitrite. Nitrite + Acceptor + H2O <=> Nitrate + Reduced acceptor (R00798, EC 1.7.99.-). Catalysed by assimilatory nitrate reductase catalytic subunit: JY500_16325; nitrate reductase (cytochrome): napA (JY500_18895); nitrate reductase (cytochrome), electron transfer subunit: JY500_18910.
Alternative to step 1: Nitrate => Nitrite. 2 Ferrocytochrome + Nitrate <=> 2 Ferricytochrome + Nitrite + H2O (R03071, EC 1.9.6.1). Catalysed by nitrate reductase (cytochrome): napA.
Step 2: Nitrite <=> Nitric oxide. Nitric oxide + H2O + Ferricytochrome c <=> Nitrite + Ferrocytochrome c + H+ (R00783, EC 1.7.2.1). Catalysed by nitrite reductase (NO-forming) / hydroxylamine reductase: JY500_02610. Alternatively: Nitric oxide + H2O + Oxidized azurin <=> Nitrite + Reduced azurin + H+ (R00785, EC 1.7.2.1). Catalysed by nitrite reductase (NO-forming) / hydroxylamine reductase: JY500_02610.
Step 3: Nitric oxide <=> Nitrous oxide. 2 Nitric oxide + 2 Ferrocytochrome c + 2 H+ <=> Nitrous oxide + 2 Ferricytochrome c + H2O (R00294, EC 1.7.2.5). Catalysed by nitric oxide reductase subunit C: JY500_10950, JY500_18425; nitric oxide reductase subunit B: JY500_10945, JY500_18430.
Step 4: Nitrous oxide <=> Nitrogen. Nitrogen + 2 Ferricytochrome c + H2O <=> Nitrous oxide + 2 Ferrocytochrome c + 2 H+ (R02804, EC 1.7.2.4). Catalysed by nitrous-oxide reductase: JY500_02205.

Reaction sequence 3:
Step 1: beta-D-Glucose 6-phosphate <=> D-Glucono-1,5-lactone 6-phosphate. Reaction R02736 (zwf), as in step 1 of reaction sequence 1.
Step 2: D-Glucono-1,5-lactone 6-phosphate <=> 6-Phospho-D-gluconate. Reaction R02035 (pgl), as in step 2 of reaction sequence 1.
Step 3: 6-Phospho-D-gluconate <=> 2-Dehydro-3-deoxy-6-phospho-D-gluconate. 6-Phospho-D-gluconate <=> 2-Dehydro-3-deoxy-6-phospho-D-gluconate + H2O (R02036, EC 4.2.1.12). Catalysed by phosphogluconate dehydratase: JY500_09380.
Step 4: 2-Dehydro-3-deoxy-6-phospho-D-gluconate <=> D-Glyceraldehyde 3-phosphate + Pyruvate (R05605, EC 4.1.2.14). Catalysed by 2-dehydro-3-deoxyphosphogluconate aldolase / (4S)-4-hydroxy-2-oxoglutarate aldolase: eda (JY500_09385).

Reaction sequence 4:
Step 1: Nitrate <=> Nitrite. Reaction R00798 (JY500_16325, napA, JY500_18910), as in step 1 of reaction sequence 2.
Step 2: Nitrite <=> Ammonia. Ammonia + 3 NAD+ + 2 H2O <=> Nitrite + 3 NADH + 3 H+ (R00787, EC 1.7.1.4). Catalysed by nitrite reductase [NAD(P)H] small subunit: nirD (JY500_16350); nitrite reductase [NAD(P)H] large subunit: JY500_16345. Alternatively: Ammonia + 3 NADP+ + 2 H2O <=> Nitrite + 3 NADPH + 3 H+ (R00789, EC 1.7.1.4). Catalysed by nitrite reductase [NAD(P)H] small subunit: nirD; nitrite reductase [NAD(P)H] large subunit: JY500_16345.

Reaction sequence 5:
Step 1: Acetyl-CoA <=> Acetyl phosphate. Acetyl-CoA + Orthophosphate <=> CoA + Acetyl phosphate (R00230, EC 2.3.1.8). Catalysed by phosphate acetyltransferase: JY500_04670; phosphate acetyltransferase: pta (JY500_16555).
Step 2: Acetyl phosphate <=> Acetate. ATP + Acetate <=> ADP + Acetyl phosphate (R00315, EC 2.7.2.1). Catalysed by acetate kinase: JY500_04675, JY500_04680.

Reaction sequence 6:
Step 1: Phosphoenolpyruvate + CO2 <=> Oxaloacetate. Orthophosphate + Oxaloacetate <=> H2O + Phosphoenolpyruvate + CO2 (R00345, EC 4.1.1.31). Catalysed by phosphoenolpyruvate carboxylase: ppc (JY500_17510).
Step 2: Oxaloacetate <=> (S)-Malate. (S)-Malate + NAD+ <=> Oxaloacetate + NADH + H+ (R00342, EC 1.1.1.37). Catalysed by malate dehydrogenase: JY500_10135.

Reaction sequence 7:
Step 1: (S)-Malate <=> Pyruvate + CO2. (S)-Malate + NADP+ <=> Pyruvate + CO2 + NADPH + H+ (R00216, EC 1.1.1.40). Catalysed by malate dehydrogenase (oxaloacetate-decarboxylating)(NADP+): JY500_05000, JY500_16220.
Step 2: Pyruvate <=> Phosphoenolpyruvate. ATP + Pyruvate + Orthophosphate <=> AMP + Phosphoenolpyruvate + Diphosphate (R00206, EC 2.7.9.1). Catalysed by pyruvate, orthophosphate dikinase: JY500_19145.

Reaction sequence 8 (genes listed for only part of it):
Step 1: Acetyl-CoA <=> Pyruvate. 2 Reduced ferredoxin + Acetyl-CoA + CO2 + 2 H+ <=> 2 Oxidized ferredoxin + Pyruvate + CoA (R01196, EC 1.2.7.1, 1.2.7.11). Catalysed by pyruvate ferredoxin oxidoreductase alpha subunit: porA (JY500_10535); pyruvate ferredoxin oxidoreductase beta subunit: JY500_10530; pyruvate ferredoxin oxidoreductase gamma subunit: JY500_10540; 2-oxoglutarate/2-oxoacid ferredoxin oxidoreductase subunit alpha: JY500_07180; 2-oxoglutarate/2-oxoacid ferredoxin oxidoreductase subunit beta: JY500_07175.
Step 2: Pyruvate <=> Phosphoenolpyruvate. ATP + Pyruvate + H2O <=> AMP + Phosphoenolpyruvate + Orthophosphate (R00199, EC 2.7.9.2). Catalysed by pyruvate, water dikinase: ppsA (JY500_11340). Alternatively: Reaction R00206 (JY500_19145), as in step 2 of reaction sequence 7.
Step 3: Phosphoenolpyruvate <=> Oxaloacetate. Reaction R00345 (ppc), as in step 1 of reaction sequence 6.
Step 4: Oxaloacetate <=> (S)-Malate. Reaction R00342 (JY500_10135), as in step 2 of reaction sequence 6.
Step 5: (S)-Malate <=> Fumarate. (S)-Malate <=> Fumarate + H2O (R01082, EC 4.2.1.2). Catalysed by fumarate hydratase, class I: JY500_07520; fumarate hydratase, class II: fumC (JY500_08600).
Step 6: Fumarate <=> Succinate. Quinone + Succinate <=> Hydroquinone + Fumarate (R02164, EC 1.3.5.1). Catalysed by succinate dehydrogenase flavoprotein subunit: sdhA (JY500_10155); succinate dehydrogenase iron-sulfur subunit: JY500_10160; succinate dehydrogenase cytochrome b subunit: sdhC (JY500_10145); succinate dehydrogenase membrane anchor subunit: sdhD (JY500_10150); succinate dehydrogenase flavoprotein subunit: frdA (JY500_09745); succinate dehydrogenase iron-sulfur subunit: JY500_09750; succinate dehydrogenase subunit C: JY500_09755; succinate dehydrogenase subunit D: frdD (JY500_09760).
Step 7: Succinate <=> Succinyl-CoA. ATP + Succinate + CoA <=> ADP + Orthophosphate + Succinyl-CoA (R00405, EC 6.2.1.5). Catalysed by succinyl-CoA synthetase alpha subunit: sucD (JY500_04695); succinyl-CoA synthetase beta subunit: sucC (JY500_04690).
Step 8: Succinyl-CoA <=> 2-Oxoglutarate. 2 Reduced ferredoxin + Succinyl-CoA + CO2 + 2 H+ <=> 2 Oxidized ferredoxin + 2-Oxoglutarate + CoA (R01197, EC 1.2.7.11, 1.2.7.3). Catalysed by 2-oxoglutarate/2-oxoacid ferredoxin oxidoreductase subunit alpha: JY500_07180; 2-oxoglutarate/2-oxoacid ferredoxin oxidoreductase subunit beta: JY500_07175.
Step 9: 2-Oxoglutarate <=> Isocitrate. Isocitrate + NADP+ <=> 2-Oxoglutarate + CO2 + NADPH + H+ (R00267, EC 1.1.1.42). Catalysed by isocitrate dehydrogenase: icd (JY500_08905).
Step 10: Isocitrate <=> cis-Aconitate. Isocitrate <=> cis-Aconitate + H2O (R01900, EC 4.2.1.3). Catalysed by aconitate hydratase 2 / 2-methylisocitrate dehydratase: acnB (JY500_10125).
Step 11: cis-Aconitate <=> Citrate. Citrate <=> cis-Aconitate + H2O (R01325, EC 4.2.1.3). Catalysed by aconitate hydratase 2 / 2-methylisocitrate dehydratase: acnB.
Step 12: Citrate <=> (3S)-Citryl-CoA. Reaction R01322. No gene is listed for this step.
Step 13: (3S)-Citryl-CoA <=> Oxaloacetate + Acetyl-CoA. Reaction R00354. No gene is listed for this step.

Reaction sequence 9 (genes listed for only part of it):
Step 1: CO2 + D-Ribulose 1,5-bisphosphate <=> 3-Phospho-D-glycerate. Reaction R00024. No gene is listed for this step.
Step 2: 3-Phospho-D-glycerate <=> 3-Phospho-D-glyceroyl phosphate. ATP + 3-Phospho-D-glycerate <=> ADP + 3-Phospho-D-glyceroyl phosphate (R01512, EC 2.7.2.3). Catalysed by phosphoglycerate kinase: JY500_03940, JY500_05530.
Step 3: 3-Phospho-D-glyceroyl phosphate <=> D-Glyceraldehyde 3-phosphate. D-Glyceraldehyde 3-phosphate + Orthophosphate + NAD+ <=> 3-Phospho-D-glyceroyl phosphate + NADH + H+ (R01061, EC 1.2.1.12). Catalysed by glyceraldehyde 3-phosphate dehydrogenase (phosphorylating): gap (JY500_03945).
Step 4: D-Glyceraldehyde 3-phosphate <=> Glycerone phosphate (R01015, EC 5.3.1.1). Catalysed by triosephosphate isomerase (TIM): JY500_06150.
Step 5: D-Glyceraldehyde 3-phosphate + Glycerone phosphate <=> D-Fructose 1,6-bisphosphate. D-Fructose 1,6-bisphosphate <=> Glycerone phosphate + D-Glyceraldehyde 3-phosphate (R01068, EC 4.1.2.13). Catalysed by fructose-bisphosphate aldolase, class II: JY500_03925, fbaA (JY500_03930).
Step 6: D-Fructose 1,6-bisphosphate <=> D-Fructose 6-phosphate. D-Fructose 1,6-bisphosphate + H2O <=> D-Fructose 6-phosphate + Orthophosphate (R00762, EC 3.1.3.11). Catalysed by fructose-1,6-bisphosphatase II: glpX (JY500_15010); fructose-1,6-bisphosphatase I: JY500_05915, JY500_10475.
Step 7: D-Fructose 6-phosphate + D-Glyceraldehyde 3-phosphate <=> D-Erythrose 4-phosphate + D-Xylulose 5-phosphate. Reaction R01067 (tkt, JY500_12290, JY500_12295), as in step 8 of reaction sequence 1.
Step 8: D-Erythrose 4-phosphate + Glycerone phosphate <=> Sedoheptulose 1,7-bisphosphate. Sedoheptulose 1,7-bisphosphate <=> Glycerone phosphate + D-Erythrose 4-phosphate (R01829, EC 4.1.2.13). Catalysed by fructose-bisphosphate aldolase, class II: JY500_03925, fbaA.
Step 9: From the product of step 7: D-Erythrose 4-phosphate + D-Fructose 6-phosphate <=> Sedoheptulose 7-phosphate + D-Glyceraldehyde 3-phosphate. Reaction R08575 (tal), as in step 7 of reaction sequence 1.
Step 10: From the product of step 8: Sedoheptulose 1,7-bisphosphate <=> Sedoheptulose 7-phosphate. Reaction R01845. No gene is listed for this step.
Step 11: Sedoheptulose 7-phosphate + D-Glyceraldehyde 3-phosphate <=> D-Ribose 5-phosphate + D-Xylulose 5-phosphate. Reaction R01641 (tkt, JY500_12290, JY500_12295), as in step 6 of reaction sequence 1.
Step 12: D-Ribose 5-phosphate <=> D-Ribulose 5-phosphate. Reaction R01056 (rpiA), as in step 5 of reaction sequence 1.
Step 13: From the product of step 11: D-Xylulose 5-phosphate <=> D-Ribulose 5-phosphate. Reaction R01529 (rpe), as in step 4 of reaction sequence 1.
Step 14: D-Ribulose 5-phosphate <=> D-Ribulose 1,5-bisphosphate. ATP + D-Ribulose 5-phosphate <=> ADP + D-Ribulose 1,5-bisphosphate (R01523, EC 2.7.1.19). Catalysed by phosphoribulokinase: JY500_03955.

Reaction sequence 10 (genes listed for only part of it):
Step 1: Glycine <=> L-Serine. 5,10-Methylenetetrahydrofolate + Glycine + H2O <=> Tetrahydrofolate + L-Serine (R00945, EC 2.1.2.1). Catalysed by glycine hydroxymethyltransferase: JY500_06645.
Step 2: L-Serine <=> Hydroxypyruvate. L-Serine + Glyoxylate <=> Hydroxypyruvate + Glycine (R00588, EC 2.6.1.45). Catalysed by alanine-glyoxylate transaminase / serine-glyoxylate transaminase / serine-pyruvate transaminase: JY500_21810.
Step 3: Hydroxypyruvate <=> D-Glycerate. D-Glycerate + NAD+ <=> Hydroxypyruvate + NADH + H+ (R01388, EC 1.1.1.29, 1.1.1.81). Catalysed by glycerate dehydrogenase: JY500_16200; glyoxylate/hydroxypyruvate reductase: JY500_01400.
Step 4: D-Glycerate <=> 2-Phospho-D-glycerate. D-Glycerate + ATP <=> 2-Phospho-D-glycerate + ADP (R08572, EC 2.7.1.165). Catalysed by glycerate 2-kinase: JY500_15840.
Step 5: 2-Phospho-D-glycerate <=> Phosphoenolpyruvate. 2-Phospho-D-glycerate <=> Phosphoenolpyruvate + H2O (R00658, EC 4.2.1.11). Catalysed by enolase 1/2/3: eno (JY500_09520).
Step 6: Phosphoenolpyruvate <=> Oxaloacetate. Reaction R00345 (ppc), as in step 1 of reaction sequence 6.
Step 7: Oxaloacetate <=> (S)-Malate. Reaction R00342 (JY500_10135), as in step 2 of reaction sequence 6.
Step 8: (S)-Malate <=> L-Malyl-CoA. Reaction R01256. No gene is listed for this step.
Step 9: L-Malyl-CoA <=> Glyoxylate. Reaction R00473. No gene is listed for this step.
Step 10: Glyoxylate <=> Glycine. Reaction R00588 (JY500_21810), as in step 2 of reaction sequence 10.

Reaction sequence 11 (genes listed for only part of it):
Step 1: S,S-Dimethyl-beta-propiothetin <=> 3-(Methylthio)propanoate. Reaction R10333. No gene is listed for this step.
Step 2: 3-(Methylthio)propanoate <=> 3-(Methylthio)propanoyl-CoA. ATP + 3-(Methylthio)propanoate + CoA <=> AMP + Diphosphate + 3-(Methylthio)propanoyl-CoA (R10820, EC 6.2.1.44). Catalysed by 3-(methylthio)propionyl---CoA ligase: JY500_11045.
Step 3: 3-(Methylthio)propanoyl-CoA <=> 3-(Methylthio)acryloyl-CoA. 3-(Methylthio)propanoyl-CoA + Acceptor <=> 3-(Methylthio)acryloyl-CoA + Reduced acceptor (R11130, EC 1.3.99.41). Catalysed by 3-(methylsulfanyl)propanoyl-CoA dehydrogenase: JY500_11010.
Step 4: 3-(Methylthio)acryloyl-CoA <=> Methanethiol + Acetaldehyde. Reaction R10936. No gene is listed for this step.

Further reactions:
Acetyl-CoA <=> Malonyl-CoA. ATP + Acetyl-CoA + HCO3- <=> ADP + Orthophosphate + Malonyl-CoA (R00742, EC 6.4.1.2). Catalysed by acetyl-CoA carboxylase, biotin carboxylase subunit: accC (JY500_02800); acetyl-CoA carboxylase carboxyl transferase subunit alpha: JY500_15755; acetyl-CoA carboxylase carboxyl transferase subunit beta: JY500_12940; acetyl-CoA carboxylase biotin carboxyl carrier protein: JY500_02805.
3-Hydroxypropionyl-CoA <=> Propenoyl-CoA. 3-Hydroxypropionyl-CoA <=> Propenoyl-CoA + H2O (R03045, EC 4.2.1.17). Catalysed by enoyl-CoA hydratase: JY500_04430; 3-hydroxyacyl-CoA dehydrogenase / enoyl-CoA hydratase / 3-hydroxybutyryl-CoA epimerase: JY500_09475, JY500_16960.
Propenoyl-CoA <=> Propanoyl-CoA. Propanoyl-CoA + NADP+ <=> Propenoyl-CoA + NADPH + H+ (R00919, EC 1.3.1.-). Catalysed by acrylyl-CoA reductase (NADPH): JY500_05620.
Propanoyl-CoA <=> (S)-Methylmalonyl-CoA. ATP + Propanoyl-CoA + HCO3- <=> ADP + Orthophosphate + (S)-Methylmalonyl-CoA (R01859, EC 6.4.1.3). Catalysed by propionyl-CoA carboxylase alpha subunit: accC (JY500_03210); propionyl-CoA carboxylase beta subunit: JY500_03205.
(R)-Methylmalonyl-CoA <=> Succinyl-CoA (R00833, EC 5.4.99.2). Catalysed by methylmalonyl-CoA mutase: scpA (JY500_03195).
Crotonoyl-CoA <=> (S)-3-Hydroxybutanoyl-CoA. (S)-3-Hydroxybutanoyl-CoA <=> Crotonoyl-CoA + H2O (R03026, EC 4.2.1.17). Catalysed by enoyl-CoA hydratase: JY500_04430; 3-hydroxyacyl-CoA dehydrogenase / enoyl-CoA hydratase / 3-hydroxybutyryl-CoA epimerase: JY500_09475, JY500_16960.
(S)-3-Hydroxybutanoyl-CoA <=> Acetoacetyl-CoA. (S)-3-Hydroxybutanoyl-CoA + NAD+ <=> Acetoacetyl-CoA + NADH + H+ (R01975, EC 1.1.1.35). Catalysed by 3-hydroxyacyl-CoA dehydrogenase / enoyl-CoA hydratase / 3-hydroxybutyryl-CoA epimerase: JY500_09475, JY500_16960; 3-hydroxyacyl-CoA dehydrogenase: JY500_16945.
Acetoacetyl-CoA <=> Acetyl-CoA. 2 Acetyl-CoA <=> CoA + Acetoacetyl-CoA (R00238, EC 2.3.1.16, 2.3.1.9). Catalysed by acetyl-CoA C-acetyltransferase: JY500_01315, JY500_09470, JY500_13815, JY500_16000, JY500_16970; acetyl-CoA acyltransferase: JY500_16940.
Acetaldehyde <=> Acetyl-CoA. Acetaldehyde + CoA + NAD+ <=> Acetyl-CoA + NADH + H+ (R00228, EC 1.2.1.10). Catalysed by acetaldehyde dehydrogenase / alcohol dehydrogenase: adhE (JY500_04975).
Acetoacetyl-CoA <=> (R)-3-Hydroxybutanoyl-CoA. (R)-3-Hydroxybutanoyl-CoA + NADP+ <=> Acetoacetyl-CoA + NADPH + H+ (R01977, EC 1.1.1.36). Catalysed by acetoacetyl-CoA reductase: JY500_13290, phbB (JY500_13295).
(R)-3-Hydroxybutanoyl-CoA <=> Crotonoyl-CoA. (R)-3-Hydroxybutanoyl-CoA <=> Crotonoyl-CoA + H2O (R03027, EC 4.2.1.55). Catalysed by 3-hydroxybutyryl-CoA dehydratase: JY500_00360.
Oxaloacetate + Acetyl-CoA <=> Citrate. Citrate + CoA <=> Acetyl-CoA + H2O + Oxaloacetate (R00351, EC 2.3.3.1). Catalysed by citrate synthase: gltA (JY500_10170).
Isocitrate <=> Oxalosuccinate. Isocitrate + NADP+ <=> Oxalosuccinate + NADPH + H+ (R01899, EC 1.1.1.42). Catalysed by isocitrate dehydrogenase: icd.
Oxalosuccinate <=> 2-Oxoglutarate. Oxalosuccinate <=> 2-Oxoglutarate + CO2 (R00268, EC 1.1.1.42). Catalysed by isocitrate dehydrogenase: icd.
2-Oxoglutarate <=> L-Glutamate. L-Glutamate + NADP+ + H2O <=> 2-Oxoglutarate + Ammonia + NADPH + H+ (R00248, EC 1.4.1.13, 1.4.1.3). Catalysed by glutamate dehydrogenase (NAD(P)+): JY500_14610; glutamate synthase (NADPH) large chain: JY500_20275; glutamate synthase (NADPH) small chain: gltA (JY500_07185), JY500_20270.
5-Oxopentanoate <=> Glutarate. 5-Oxopentanoate + NAD+ + H2O <=> Glutarate + NADH + H+ (R02401, EC 1.2.1.20). Catalysed by succinate-semialdehyde dehydrogenase / glutarate-semialdehyde dehydrogenase: gabD (JY500_13495).
Glutarate <=> Glutaryl-CoA. Glutarate + Succinyl-CoA <=> Glutaryl-CoA + Succinate (R13035, EC 2.8.3.-). Catalysed by glutaryl-CoA transferase: JY500_05145.
Glutaryl-CoA <=> Crotonoyl-CoA. Glutaryl-CoA + Electron-transferring flavoprotein <=> Crotonoyl-CoA + Reduced electron-transferring flavoprotein + CO2 (R02488, EC 1.3.8.6). Catalysed by glutaryl-CoA dehydrogenase: JY500_05150.
L-2-Aminoadipate 6-semialdehyde <=> L-2-Aminoadipate (R13037). Catalysed by L-aminoadipate-semialdehyde dehydrogenase: JY500_07345.
5-Carboxy-2-pentenoyl-CoA <=> (3S)-3-Hydroxyadipyl-CoA. 5-Carboxy-2-pentenoyl-CoA + H2O <=> (3S)-3-Hydroxyadipyl-CoA (R06942, EC 4.2.1.17). Catalysed by enoyl-CoA hydratase: JY500_04430; 3-hydroxyacyl-CoA dehydrogenase / enoyl-CoA hydratase / 3-hydroxybutyryl-CoA epimerase: JY500_09475, JY500_16960.
(3S)-3-Hydroxyadipyl-CoA <=> 3-Oxoadipyl-CoA. (3S)-3-Hydroxyadipyl-CoA + NAD+ <=> 3-Oxoadipyl-CoA + NADH + H+ (R06941, EC 1.1.1.35). Catalysed by 3-hydroxyacyl-CoA dehydrogenase / enoyl-CoA hydratase / 3-hydroxybutyryl-CoA epimerase: JY500_09475, JY500_16960.
3-Oxoadipyl-CoA <=> Succinyl-CoA. Succinyl-CoA + Acetyl-CoA <=> CoA + 3-Oxoadipyl-CoA (R00829, EC 2.3.1.16). Catalysed by acetyl-CoA acyltransferase: JY500_16940.
Acetate <=> Acetyl-CoA. ATP + Acetate + CoA <=> AMP + Diphosphate + Acetyl-CoA (R00235, EC 6.2.1.1). Catalysed by acetyl-CoA synthetase: acs (JY500_07530).
CO2 <=> Formate. CO2 + Hydrogen <=> Formate (R12754, EC 1.17.98.5). Catalysed by formate dehydrogenase (hydrogenase) / hydrogen-dependent carbon dioxide reductase: fdhF (JY500_04965).
10-Formyltetrahydrofolate <=> 5,10-Methenyltetrahydrofolate. 5,10-Methenyltetrahydrofolate + H2O <=> 10-Formyltetrahydrofolate + H+ (R01655, EC 3.5.4.9). Catalysed by methylenetetrahydrofolate dehydrogenase (NADP+) / methenyltetrahydrofolate cyclohydrolase: folD (JY500_03625).
5,10-Methenyltetrahydrofolate <=> 5,10-Methylenetetrahydrofolate. 5,10-Methylenetetrahydrofolate + NADP+ <=> 5,10-Methenyltetrahydrofolate + NADPH (R01220, EC 1.5.1.5). Catalysed by methylenetetrahydrofolate dehydrogenase (NADP+) / methenyltetrahydrofolate cyclohydrolase: folD.
5,10-Methylenetetrahydrofolate <=> 5-Methyltetrahydrofolate. 5-Methyltetrahydrofolate + NAD+ <=> 5,10-Methylenetetrahydrofolate + NADH + H+ (R07168, EC 1.5.1.54). Catalysed by methylenetetrahydrofolate reductase (NADH): metF (JY500_01220).
(2R)-3-Sulfolactate <=> 3-Sulfopyruvate. (2R)-3-Sulfolactate + NAD+ <=> 3-Sulfopyruvate + NADH + H+ (R07136, EC 1.1.1.37). Catalysed by malate dehydrogenase: JY500_10135.
D-Galactonate <=> 2-Dehydro-3-deoxy-D-galactonate. D-Galactonate <=> 2-Dehydro-3-deoxy-D-galactonate + H2O (R03033, EC 4.2.1.6). Catalysed by galactonate dehydratase: dgoD (JY500_07800).
L-Aspartate <=> 4-Phospho-L-aspartate. ATP + L-Aspartate <=> ADP + 4-Phospho-L-aspartate (R00480, EC 2.7.2.4). Catalysed by aspartate kinase: JY500_08040.
4-Phospho-L-aspartate <=> L-Aspartate 4-semialdehyde. L-Aspartate 4-semialdehyde + Orthophosphate + NADP+ <=> 4-Phospho-L-aspartate + NADPH + H+ (R02291, EC 1.2.1.11). Catalysed by aspartate-semialdehyde dehydrogenase: asd (JY500_12975).
L-Ribulose 5-phosphate <=> D-Xylulose 5-phosphate (R05850, EC 5.1.3.4). Catalysed by L-ribulose-5-phosphate 4-epimerase: JY500_07995.
3-Oxopropanoate <=> Acetyl-CoA. 3-Oxopropanoate + CoA + NAD+ <=> Acetyl-CoA + CO2 + NADH + H+ (R00705, EC 1.2.1.18, 1.2.1.27). Catalysed by malonate-semialdehyde dehydrogenase (acetylating) / methylmalonate-semialdehyde dehydrogenase: JY500_10545.
3-Oxopropanoate <=> Acetyl-CoA. 3-Oxopropanoate + CoA + NADP+ <=> Acetyl-CoA + CO2 + NADPH + H+ (R00706, EC 1.2.1.18). Catalysed by malonate-semialdehyde dehydrogenase (acetylating) / methylmalonate-semialdehyde dehydrogenase: JY500_10545.
D-Fructose 6-phosphate <=> D-Fructose 1,6-bisphosphate. ATP + D-Fructose 6-phosphate <=> ADP + D-Fructose 1,6-bisphosphate (R00756, EC 2.7.1.11). Catalysed by 6-phosphofructokinase 1: pfkA (JY500_07490).
Sulfate <=> Adenylyl sulfate. ATP + Sulfate <=> Diphosphate + Adenylyl sulfate (R00529, EC 2.7.7.4). Catalysed by sulfate adenylyltransferase subunit 1: JY500_17065; sulfate adenylyltransferase subunit 2: cysD (JY500_17060).
3'-Phosphoadenylyl sulfate <=> Sulfite. Thioredoxin + 3'-Phosphoadenylyl sulfate <=> Thioredoxin disulfide + Sulfite + Adenosine 3',5'-bisphosphate (R02021, EC 1.8.4.8). Catalysed by phosphoadenosine phosphosulfate reductase: JY500_17055.
Sulfite <=> Hydrogen sulfide. Hydrogen sulfide + 3 NADP+ + 3 H2O <=> Sulfite + 3 NADPH + 3 H+ (R00858, EC 1.8.1.2). Catalysed by sulfite reductase (NADPH) hemoprotein beta-component: JY500_17045.
2-Oxo-2,3-dihydrofuran-5-acetate <=> 3-Oxoadipate. 2-Oxo-2,3-dihydrofuran-5-acetate + H2O <=> 3-Oxoadipate (R02991, EC 3.1.1.24). Catalysed by 3-oxoadipate enol-lactonase: pcaD (JY500_04980).
Hydroxylamine <=> Nitrite. Hydroxylamine + H2O + 4 Ferricytochrome c <=> Nitrite + 4 Ferrocytochrome c + 5 H+ (R10164, EC 1.7.2.6). Catalysed by hydroxylamine dehydrogenase: JY500_20665.
Thiosulfate <=> Sulfate. Thiosulfate + 5 H2O + 8 Ferricytochrome c <=> 2 Sulfate + 8 Ferrocytochrome c + 10 H+ (R10151). Catalysed by sulfur-oxidizing protein SoxY: JY500_13975.
(Z)-But-2-ene-1,2,3-tricarboxylate <=> (2S,3R)-3-Hydroxybutane-1,2,3-tricarboxylate. (2S,3R)-3-Hydroxybutane-1,2,3-tricarboxylate <=> (Z)-But-2-ene-1,2,3-tricarboxylate + H2O (R04425, EC 4.2.1.99). Catalysed by aconitate hydratase 2 / 2-methylisocitrate dehydratase: acnB.
Acetaldehyde <=> Acetate. Acetaldehyde + NADP+ + H2O <=> Acetate + NADPH + H+ (R00711, EC 1.2.1.-). Catalysed by aldehyde dehydrogenase: JY500_05470.
Acetylene <=> Ethylene. Acetylene + Reduced ferredoxin + 2 H+ + ATP + H2O <=> Ethylene + Oxidized ferredoxin + ADP + Orthophosphate (R05496, EC 1.18.6.1). Catalysed by nitrogenase molybdenum-iron protein alpha chain: nifD (JY500_11660); nitrogenase iron protein NifH: nifH (JY500_11655); nitrogenase molybdenum-iron protein beta chain: nifK (JY500_11665).
Glycolate <=> Glyoxylate. Glycolate + NADP+ <=> Glyoxylate + NADPH + H+ (R00465, EC 1.1.1.79). Catalysed by glyoxylate/hydroxypyruvate reductase: JY500_01400.
Glycolate <=> Glyoxylate. Glycolate + Oxygen <=> Glyoxylate + Hydrogen peroxide (R00475, EC 1.1.3.15). Catalysed by glycolate dehydrogenase FAD-linked subunit: JY500_09540; glycolate dehydrogenase FAD-binding subunit: glcE (JY500_09545); glycolate dehydrogenase iron-sulfur subunit: glcF (JY500_09550).

Name of this pathway: Microbial metabolism in diverse environments - Niveibacterium microcysteis
KEGG pathway niv01120
Class: Pathway map
